# De Novo Triacylglycerol Biosynthesis TG(20:1(11Z)/22:5(4Z,7Z,10Z,13Z,16Z)/22:5(7Z,10Z,13Z,16Z,19Z)) (SMP0067710, PW068720)

Organism: Mus musculus
Category: Metabolic
Propagated by homology from PW023771

## Description
A triglyceride (TG, triacylglycerol, TAG, or triacylglyceride) is an ester derived from glycerol and three fatty acids. Triglycerides are the main constituents of body fat in humans and other animals, as well as vegetable fat. They are also present in the blood to enable the bidirectional transference of adipose fat and blood glucose from the liver, and are a major component of human skin oils (Wikipedia). De novo biosynthesis of triglycerides is also known as the phosphatidic acid pathway, and it is mainly associated with the liver and adipose tissue. All membrane-localized enzymes are coloured dark green in the image. First, dihydroxyacetone phosphate (or glycerone phosphate) from glycolysis is used by the cytosolic enzyme glycerol-3-phosphate dehydrogenase [NAD(+)] to synthesize sn-glycerol 3-phosphate. Second, the mitochondrial outer membrane enzyme glycerol-3-phosphate acyltransferase esterifies an acyl-group to the sn-1 position of sn-glycerol 3-phosphate to form 1-acyl-sn-glycerol 3-phosphate (lysophosphatidic acid or LPA). The next three steps are localized to the endoplasmic reticulum membrane. The enzyme 1-acyl-sn-glycerol-3-phosphate acyltransferase converts LPA into phosphatidic acid (1,2-diacyl-sn-glycerol 3-phosphate) by esterifying an acyl-group to the sn-2 position of the glycerol backbone. Next, magnesium-dependent phosphatidate phosphatase catalyzes the conversion of phosphatidic acid into diacylglycerol. Last, the enzyme diacylglycerol O-acyltransferase synthesizes triacylglycerol from diacylglycerol and a fatty acyl-CoA.

## Reactions and transport
1. NADH + Dihydroxyacetone phosphate + Hydrogen Ion => NAD + Glycerol 3-phosphate; enzyme: Glycerol-3-phosphate dehydrogenase [NAD(+)], cytoplasmic (Gpd1)
2. Gondoyl-CoA + Glycerol 3-phosphate => Coenzyme A + LPA(20:1(11Z)/0:0); enzyme: Glycerol-3-phosphate acyltransferase 1, mitochondrial (Gpam)
3. Transport: LPA(20:1(11Z)/0:0) [Mitochondrial Outer Membrane] => LPA(20:1(11Z)/0:0) [Endoplasmic Reticulum Membrane]
4. Osbondoyl-CoA + LPA(20:1(11Z)/0:0) => Coenzyme A + PA(20:1(11Z)/22:5(4Z,7Z,10Z,13Z,16Z)); enzyme: 1-acyl-sn-glycerol-3-phosphate acyltransferase beta (Agpat2)
5. Water + PA(20:1(11Z)/22:5(4Z,7Z,10Z,13Z,16Z)) => DG(20:1(11Z)/22:5(4Z,7Z,10Z,13Z,16Z)/0:0) + Phosphate; enzyme: Phosphatidate phosphatase LPIN1 (Lpin1)
6. Clupanodonoyl-CoA + DG(20:1(11Z)/22:5(4Z,7Z,10Z,13Z,16Z)/0:0) => Coenzyme A + TG(20:1(11Z)/22:5(4Z,7Z,10Z,13Z,16Z)/22:5(7Z,10Z,13Z,16Z,19Z)); enzyme: Diacylglycerol O-acyltransferase 1 (Dgat1)

## Linked pathways
Glycolysis via Dihydroxyacetone phosphate

## Proteins
Diacylglycerol O-acyltransferase 1 (Dgat1, Q9Z2A7); Glycerol-3-phosphate acyltransferase 1, mitochondrial (Gpam, Q61586); Phosphatidate phosphatase LPIN1 (Lpin1, Q91ZP3); 1-acyl-sn-glycerol-3-phosphate acyltransferase beta (Agpat2, Q8K3K7); Glycerol-3-phosphate dehydrogenase [NAD(+)], cytoplasmic (Gpd1, P13707)

## Metabolites
Clupanodonoyl-CoA; Coenzyme A; DG(20:1(11Z)/22:5(4Z,7Z,10Z,13Z,16Z)/0:0); Dihydroxyacetone phosphate; Glycerol 3-phosphate; Gondoyl-CoA; Hydrogen Ion; LPA(20:1(11Z)/0:0); NAD; NADH; Osbondoyl-CoA; PA(20:1(11Z)/22:5(4Z,7Z,10Z,13Z,16Z)); Phosphate; TG(20:1(11Z)/22:5(4Z,7Z,10Z,13Z,16Z)/22:5(7Z,10Z,13Z,16Z,19Z)); Water

## References
PMID 8944226